One subsystem of lane122s000515_shovill (franciscozorrilla/soil_auxo), a genome-scale metabolic model of an organism or community that the file does not name: 3 reactions and 3 genes.
The model file names no subsystems; reactions are grouped by the subsystem or pathway that their identifiers have in BiGG, VMH, KEGG or MetaCyc, so a group may be only a fragment of its pathway.

1. Acetyl-CoA synthase (propionate), EC 6.2.1.17
   ATP + CoA + Propionate (n-C3:0) -> AMP + Propanoyl-CoA + Diphosphate  (cytosol)
   Genes: contig00001_107
   MetaNetX MNXR95222

2. Propionyl-CoA carboxylase, EC 6.4.1.3
   ATP + Bicarbonate + Propanoyl-CoA -> ADP + H+ + (S)-Methylmalonyl-CoA + Phosphate  (cytosol)
   Genes: contig00001_1011 or contig00001_666
   Rhea 23720, 23721; KEGG R01859; MetaNetX MNXR103100

3. (S)-Methylmalonate semialdehyde:NAD+ oxidoreductase (CoA-propanoylating), EC 1.2.1.27
   CoA + (S)-Methylmalonate semialdehyde + NAD+ -> CO2 + NADH + Propanoyl-CoA  (cytosol)
   Rhea 31047, 31048; KEGG R00935; MetaNetX MNXR101666

Genes: contig00001_107, contig00001_1011, contig00001_666

Subsystem: Propanoate metabolism